One subsystem of Generated by homology with MetaCyc database (JunGeng/Microbiota-D3), a genome-scale metabolic model of Amedibacillus dolichus DSM 3991: 7 reactions and 6 genes.

1. serine hydroxymethyltransferase;5,10-methylenetetrahydrofolate:glycine hydroxymethyltransferase, EC 2.1.2.1
   L-serine + H4PteGlun <=> glycine + (-)CH2H4folate + H2O  (system)
   Genes: glyA [WP_004798732.1]
   Rhea 15484; KEGG R00945

2. NADP-dependent methylene tetrahydrofolate dehydrogenase;NADP+-dependent methylenetetrahydrofolate dehydrogenase;NADP-dependent methylenetetrahydrofolate dehydrogenase;5,10-methylenetetrahydrofolate:NADP+ oxidoreductase, EC 1.5.1.5
   (-)CH2H4folate + NADP+ <=> 5-10-METHENYL-THF-GLU-N + NADPH  (system)
   Genes: folD [WP_004798943.1]
   Rhea 22815; KEGG R01220

3. methenyl tetrahydrofolate cyclohydrolase;methenyltetrahydrofolate cyclohydrolase;5,10-methenyltetrahydrofolate 5-hydrolase (decyclizing);5,10-methenyl-tetrahydropteroyl-[gamma-Glu] 5-hydrolase (decyclizing), EC 3.5.4.9
   5-10-METHENYL-THF-GLU-N + H2O <=> FORMYL-THF-GLU-N + H+  (system)
   Genes: folD [WP_004798943.1]
   Rhea 23703; KEGG R01655

4. 2-iminopropanoate deaminase, EC 3.5.99.10
   2-iminopropanoate + H2O => ammonium + pyruvate  (system)
   Genes: EUBDOL_RS08820 [WP_004800591.1]
   Rhea 18614

5. pyruvate synthase;pyruvate:ferredoxin oxidoreductase;pyruvate ferredoxin oxidoreductase;pyruvate-ferredoxin oxidoreductase, EC 1.2.7.1
   CoA + 2 Oxidized-ferredoxins + pyruvate <=> acetyl-CoA + CO2 + H+ + 2 Reduced-ferredoxins  (system)
   Genes: nifJ [WP_004800414.1]
   Rhea 12768; KEGG R01196

6. phosphate acetyltransferase;phosphotransacetylase, EC 2.3.1.8
   acetyl-CoA + phosphate <=> acetyl phosphate + CoA  (system)
   Genes: pta [WP_004797436.1] or pta [WP_022419960.1]
   Rhea 19524; KEGG R00230

7. acetate kinase, EC 2.7.2.1
   acetate + ATP <=> acetyl phosphate + ADP  (system)
   Genes: EUBDOL_RS06315 [WP_004799727.1]
   Rhea 11355; KEGG R00315

Genes: glyA, EUBDOL_RS08820, EUBDOL_RS06315, nifJ, pta, folD

Subsystem: purine nucleobases degradation II (anaerobic)